Lipoic acid metabolism in Streptococcus pneumoniae SPN034183
Subsystem of Path2Models BMID000000142343, a genome-scale metabolic model of Streptococcus pneumoniae SPN034183. It holds 2 reactions and 1 gene.
The model assigns no subsystems; reactions are grouped by the KEGG pathway of their KEGG reaction, so a group may be only a fragment of its pathway. Arrows are two-way because the pipeline did not curate directions.

1. R07771, EC 2.7.7.63
   AMP + a [lipoyl-carrier protein] N6-lipoyl-L-lysine ⇌ lipoyl-AMP(1-) + apoprotein  (intracellular)
   Genes: SPN034183_10440

2. ATP:lipoate adenylyltransferase, EC 2.7.7.63
   H(+) + lipoate + ATP ⇌ diphosphate(3-) + lipoyl-AMP(1-)  (intracellular)
   Genes: SPN034183_10440